One subsystem of iAF1260 (SysBioChalmers/nomenclature-toolbox), a genome-scale metabolic model of Escherichia coli str. K-12 substr. MG1655: 4 reactions and 4 genes.

reaction | equation | compartment | EC | gene rule | PMID
Glyoxalate carboligase | 2 Glyoxylate + H+ → 2-Hydroxy-3-oxopropanoate + CO2 | cytosol | 4.1.1.47 | gcl [b0507] | -
Glycerate kinase | ATP + (R)-Glycerate → 3-Phospho-D-glycerate + ADP + H+ | cytosol | 2.7.1.31 | glxK [b0514] | -
Glycolate dehydrogenase (NAD) | Glyoxylate + H+ + Nicotinamide adenine dinucleotide - reduced → Glycolate + Nicotinamide adenine dinucleotide | cytosol | 1.1.1.26, 1.1.1.29, 1.1.1.79 | ghrB [b3553] or ghrA [b1033] | -
Glycolate dehydrogenase (NADP) | Glyoxylate + H+ + Nicotinamide adenine dinucleotide phosphate - reduced → Glycolate + Nicotinamide adenine dinucleotide phosphate | cytosol | 1.1.1.79 | ghrA [b1033] or ghrB [b3553] | -

Subsystem: Glyoxylate Metabolism